Lactobacillus salivarius strain JCM 1044 (Tjmoutinho/Lactobacillus): Porphyrin and chlorophyll metabolism
Organism: Ligilactobacillus salivarius
16 reactions and 2 genes.
The model file names no subsystems; reactions are grouped by the subsystem or pathway that their identifiers have in BiGG, VMH, KEGG or MetaCyc, so a group may be only a fragment of its pathway.

1. cobyrinate:L-glutamine amido-ligase (ADP-forming) (rxn06979_c), EC 6.3.5.11
   2 H2O + 2 ATP + 2 L-Glutamine + Cobyrinate <=> 2 ADP + 2 Phosphate + 2 L-Glutamate + 2 H+ + Cob(II)yrinate diamide  (cytosol)
   Genes: 1624__SBML_DOT5SBML_DOT__peg_._29

2. L-Glutamate:tRNA(Glu) ligase (AMP-forming) (rxn06937_c), EC 6.1.1.17, 6.1.1.24
   ATP + L-Glutamate + tRNA-Glu => PPi + AMP + H+ + L-Glutamyl-tRNA-Glu  (cytosol)
   Genes: 1624__SBML_DOT5SBML_DOT__peg_._579

3. ATP:cobinamide Cobeta-adenosyltransferase (rxn05029_c), EC 2.5.1.17
   ATP + H+ + Cobinamide => Triphosphate + Adenosyl cobinamide  (cytosol)

4. rxn04413 (rxn04413_c), EC 2.7.1.156
   GTP + Adenosyl cobinamide => GDP + H+ + Adenosyl cobinamide phosphate  (cytosol)

5. Adenosyl cobinamide phosphate guanyltransferase (rxn03537_c), EC 2.7.7.62
   GTP + Adenosyl cobinamide phosphate => PPi + H+ + Adenosylcobinamide-GDP  (cytosol)

6. Adenosylcobalamin 5'-phosphate synthase (rxn03538_c), EC 2.7.8.26
   alpha-Ribazole + Adenosylcobinamide-GDP => H+ + GMP + Calomide  (cytosol)

7. protoheme ferro-lyase (protoporphyrin-forming) (rxn00224_c), EC 4.99.1.1
   Heme + 2 H+ => Protoporphyrin + Fe2+  (cytosol)

8. Protoporphyrinogen-IX:oxygen oxidoreductase (rxn02304_c), EC 1.3.3.4
   6 H2O + 2 Protoporphyrin => 3 O2 + 2 ProtoporphyrinogenIX  (cytosol)

9. Coproporphyrinogen:oxygen oxidoreductase(decarboxylating) (rxn02303_c), EC 1.3.3.3
   2 H2O + 2 CO2 + ProtoporphyrinogenIX => O2 + 2 H+ + CoproporphyrinogenIII  (cytosol)

10. Uroporphyrinogen-III carboxy-lyase (rxn02288_c), EC 4.1.1.37
   4 CO2 + CoproporphyrinogenIII => 4 H+ + UroporphyrinogenIII  (cytosol)

11. S-Adenosyl-L-methionine:uroporphyrin-III C-methyltransferase (rxn02287_c), EC 2.1.1.107
   2 S-Adenosyl-L-methionine + UroporphyrinogenIII => 2 S-Adenosyl-homocysteine + H+ + Precorrin 2  (cytosol)

12. S-Adenosyl-L-methionine:uroporphyrin-III C-methyltransferase (rxn02774_c), EC 1.3.1.76
   NAD + Precorrin 2 => NADH + 2 H+ + Sirohydrochlorin  (cytosol)

13. S-Adenosyl-L-methionine:uroporphyrin-III C-methyltransferase (rxn02056_c), EC 4.99.1.4
   Sirohydrochlorin + Fe2+ => 2 H+ + Siroheme  (cytosol)

14. Fe(II):oxygen oxidoreductase (rxn00056_c), EC 1.16.3.1
   2 H2O + 4 fe3 => O2 + 4 H+ + 4 Fe2+  (cytosol)

15. Nicotinate-nucleotide:dimethylbenzimidazole phospho-D-ribosyltransferase (rxn02897_c), EC 2.4.2.21
   Nicotinate ribonucleotide + Dimethylbenzimidazole => H+ + Niacin + alpha-Ribazole 5'-phosphate  (cytosol)

16. alpha-ribazole 5-phosphate phosphatase (rxn03150_c), EC 3.1.3.73
   H2O + alpha-Ribazole 5'-phosphate => Phosphate + alpha-Ribazole  (cytosol)